One subsystem of SRR9219823.asm1 (Gibbons-Lab/2021_microbiome_course_data), a genome-scale metabolic model of an organism or community that the file does not name: 6 reactions and 4 genes.
The model file names no subsystems; reactions are grouped by the subsystem or pathway that their identifiers have in BiGG, VMH, KEGG or MetaCyc, so a group may be only a fragment of its pathway.

1. MECDPDH4E
   2-C-methyl-D-erythritol 2,4-cyclodiphosphate + Reduced ferredoxin + H+ <-> Oxidized ferredoxin + 1-hydroxy-2-methyl-2-(E)-butenyl 4-diphosphate + H2O  (cytosol)
   Genes: k141_104_156

2. 1-hydroxy-2-methyl-2-(E)-butenyl 4-diphosphate reductase (dmpp), EC 1.17.1.2
   1-hydroxy-2-methyl-2-(E)-butenyl 4-diphosphate + H+ + NADPH -> Dimethylallyl diphosphate + H2O + NADP+  (cytosol)
   Genes: k141_47_108
   MetaNetX MNXR97525

3. 1-hydroxy-2-methyl-2-(E)-butenyl 4-diphosphate reductase (ipdp), EC 1.17.1.2
   1-hydroxy-2-methyl-2-(E)-butenyl 4-diphosphate + H+ + NADPH -> H2O + Isopentenyl diphosphate + NADP+  (cytosol)
   Genes: k141_47_108
   MetaNetX MNXR100810

4. Geranylgeranyltranstransferase, EC 2.5.1.81
   Geranylgeranyl diphosphate + Isopentenyl diphosphate -> All trans Pentaprenyl diphosphate + Diphosphate  (cytosol)
   Genes: k141_136_141 or k141_29_78
   Rhea 25694, 25695; KEGG R07475; MetaNetX MNXR100137

5. Trans pentaprenyltranstransferase, EC 2.5.1.-
   Isopentenyl diphosphate + All trans Pentaprenyl diphosphate -> All trans Hexaprenyl diphosphate + Diphosphate  (cytosol)
   Genes: k141_136_141
   Rhea 22632, 22633; KEGG R05613; MetaNetX MNXR103150

6. 2C-methyl-D-erythritol 2,4 cyclodiphosphate dehydratase
   2-C-methyl-D-erythritol 2,4-cyclodiphosphate + NADPH -> 1-hydroxy-2-methyl-2-(E)-butenyl 4-diphosphate + H2O + NADP+  (cytosol)
   Genes: k141_104_156
   MetaNetX MNXR101451

Subsystem: Terpenoid backbone biosynthesis